Murein Recycling in an organism or community that the file does not name
Subsystem of B_dorei (behzadk/ParaGEM), a genome-scale metabolic model of an organism or community that the file does not name. It holds 22 reactions and 13 genes.
The model file names no subsystems; reactions are grouped by the subsystem or pathway that their identifiers have in BiGG, VMH, KEGG or MetaCyc, so a group may be only a fragment of its pathway.

1. GlcNAc-anhMurNAc transport in via proton symport (periplasm)
   N-Acetyl-D-glucosamine(anhydrous)N-Acetylmuramic acid [periplasm] + H+ [periplasm] -> N-Acetyl-D-glucosamine(anhydrous)N-Acetylmuramic acid [cytosol] + H+ [cytosol]
   Genes: EEB23667_1 or EEB26415_1

2. N-Acetyl-D-glucosamine(anhydrous)N-Acetylmuramyl beta -1,4-N-acetylglucosaminidase
   N-Acetyl-D-glucosamine(anhydrous)N-Acetylmuramic acid + H2O -> N-Acetyl-D-glucosamine + 1,6-anhydrous-N-Acetylmuramate  (cytosol)

3. N-acetylglucosamine kinase, EC 2.7.1.59
   N-Acetyl-D-glucosamine + ATP -> N-Acetyl-D-glucosamine 6-phosphate + ADP + H+  (cytosol)

4. 1,6-anhydrous-N-Acetylmuramate kinase
   1,6-anhydrous-N-Acetylmuramate + ATP + H2O -> N-acetylmuramate 6-phosphate + ADP + H+  (cytosol)

5. D-alanine-D-alanine dipeptidase, EC 3.4.13.22
   D-Alanyl-D-alanine + H2O -> 2 D-Alanine  (cytosol)
   Genes: EEB25355_1

6. D alanine D alanine dipeptidase, EC 3.4.13.22
   D-Alanyl-D-alanine + H2O -> 2 D-Alanine  (periplasm)

7. L-alanyl-gamma-L-glutamate peptidase, EC 3.4.13.18
   L-alanine-L-glutamate + H2O -> L-Alanine + L-Glutamate  (cytosol)
   Genes: EEB24447_1

8. Murein D,D-endopeptidase (murein5px4p) (periplasm)
   H2O + Two disacharide linked murein units, pentapeptide crosslinked tetrapeptide (A2pm->D-ala) (middle of chain) -> Two linked disacharide pentapeptide and tetrapeptide murein units (uncrosslinked, middle of chain)  (periplasm)
   Genes: EEB25577_1

9. Murein D,D-endopeptidase (murein4px4px4p) (periplasm)
   H2O + Three disacharide linked murein units (tetrapeptide crosslinked tetrapeptide (A2pm->D-ala) & tetrapeptide corsslinked tetrapeptide (A2pm->D-ala)) (middle of chain) -> Three disacharide linked murein units (tetrapeptide crosslinked tetrapeptide (A2pm->D-ala), one uncrosslinked tetrapaptide) (middle of chain)  (periplasm)
   Genes: EEB25577_1

10. Murein lytic transglycosylase (murein4px4p4p) (periplasm)
   Three disacharide linked murein units (tetrapeptide crosslinked tetrapeptide (A2pm->D-ala), one uncrosslinked tetrapaptide) (middle of chain) -> N-Acetyl-D-glucosamine(anhydrous)N-Acetylmuramyl-tetrapeptide + Two disacharide linked murein units, tetrapeptide corsslinked tetrapeptide (A2pm->D-ala) (middle of chain)  (periplasm)
   Genes: EEB23942_1 or EEB24461_1

11. GlcNAc-anhMurNAc tetrapeptide transport in via proton symport (periplasm)
   N-Acetyl-D-glucosamine(anhydrous)N-Acetylmuramyl-tetrapeptide [periplasm] + H+ [periplasm] -> N-Acetyl-D-glucosamine(anhydrous)N-Acetylmuramyl-tetrapeptide [cytosol] + H+ [cytosol]
   Genes: EEB23667_1 or EEB26415_1

12. N-Acetyl-D-glucosamine(anhydrous)N-Acetylmuramyl-tetrapeptide amidase
   N-Acetyl-D-glucosamine(anhydrous)N-Acetylmuramyl-tetrapeptide + H2O -> L-alanine-D-glutamate-meso-2,6-diaminoheptanedioate-D-alanine + N-Acetyl-D-glucosamine(anhydrous)N-Acetylmuramic acid  (cytosol)
   Genes: EEB26888_1

13. Tetrapeptide L,D-carboxypeptidase
   L-alanine-D-glutamate-meso-2,6-diaminoheptanedioate-D-alanine + H2O -> L-alanine-D-glutamate-meso-2,6-diaminoheptanedioate + D-Alanine  (cytosol)

14. UDP-N-acetylmuramate:L-alanyl-gamma-D-glutamyl-meso-diaminopimelate ligase
   L-alanine-D-glutamate-meso-2,6-diaminoheptanedioate + ATP + UDP-N-acetylmuramate -> ADP + H+ + Phosphate + UDP-N-acetylmuramoyl-L-alanyl-D-gamma-glutamyl-meso-2,6-diaminopimelate  (cytosol)

15. Murein D,D-endopeptidase (murein4px4p) (periplasm)
   H2O + Two disacharide linked murein units, tetrapeptide corsslinked tetrapeptide (A2pm->D-ala) (middle of chain) -> Two linked disacharide tetrapeptide murein units (uncrosslinked, middle of chain)  (periplasm)
   Genes: EEB25577_1

16. Murein lytic transglycosylase (murein4p4p) (periplasm)
   Two linked disacharide tetrapeptide murein units (uncrosslinked, middle of chain) -> 2 N-Acetyl-D-glucosamine(anhydrous)N-Acetylmuramyl-tetrapeptide  (periplasm)
   Genes: EEB23942_1 or EEB24461_1

17. Murein L,D-endopeptidase (murein3px3p) (periplasm)
   H2O + Two disacharide linked murein units, tripeptide crosslinked tripeptide (A2pm->A2pm) (middle of chain) -> Two linked disacharide tripeptide murein units (uncrosslinked, middle of chain)  (periplasm)
   Genes: EEB24464_1 or EEB24499_1 or EEB24839_1 or EEB25077_1 or EEB27494_1

18. Murein lytic transglycosylase (murein3p3p) (periplasm)
   Two linked disacharide tripeptide murein units (uncrosslinked, middle of chain) -> 2 N-Acetyl-D-glucosamine(anhydrous)N-Acetylmuramyl-tripeptide  (periplasm)
   Genes: EEB23942_1 or EEB24461_1

19. GlcNAc-anhMurNAc tripeptide transport in via proton symport (periplasm)
   N-Acetyl-D-glucosamine(anhydrous)N-Acetylmuramyl-tripeptide [periplasm] + H+ [periplasm] -> N-Acetyl-D-glucosamine(anhydrous)N-Acetylmuramyl-tripeptide [cytosol] + H+ [cytosol]
   Genes: EEB23667_1 or EEB26415_1

20. N-Acetyl-D-glucosamine(anhydrous)N-Acetylmuramyl-tripeptide amidase
   N-Acetyl-D-glucosamine(anhydrous)N-Acetylmuramyl-tripeptide + H2O -> L-alanine-D-glutamate-meso-2,6-diaminoheptanedioate + N-Acetyl-D-glucosamine(anhydrous)N-Acetylmuramic acid  (cytosol)
   Genes: EEB26888_1

21. Murein L,D-endopeptidase (murein5px3p) (periplasm)
   H2O + Two disacharide linked murein units, pentapeptide corsslinked tripeptide (A2pm->A2pm) (middle of chain) -> Two linked disacharide pentapeptide and tripeptide murein units (uncrosslinked, middle of chain)  (periplasm)
   Genes: EEB24464_1 or EEB24499_1 or EEB24839_1 or EEB25077_1 or EEB27494_1

22. Murein lytic transglycosylase (murein4p3p) (periplasm)
   Two linked disacharide tetrapeptide and tripeptide murein units (uncrosslinked, middle of chain) -> N-Acetyl-D-glucosamine(anhydrous)N-Acetylmuramyl-tripeptide + N-Acetyl-D-glucosamine(anhydrous)N-Acetylmuramyl-tetrapeptide  (periplasm)
   Genes: EEB23942_1 or EEB24461_1